AGORA2 Bacillus cereus AH187 F4810 72: Heme synthesis
Organism: Bacillus cereus AH187 F4810 72
10 reactions and 13 genes.

- L-Glutamate 1-semialdehyde <-> 5-Amino-4-oxopentanoate in the cytosol. glutamate-1-semialdehyde aminotransferase (EC 5.4.3.8), encoded by 6666666.58844.peg.4753 or 6666666.58844.peg.831. MetaNetX MNXR2422.
- 2 5-Amino-4-oxopentanoate -> 2 H2O + H+ + Porphobilinogen in the cytosol. Porphobilinogen Synthase (EC 4.2.1.24), encoded by 6666666.58844.peg.4754. Rhea 24067; KEGG R00036; MetaNetX MNXR103095.
- H2O + 4 Porphobilinogen -> Hydroxymethylbilane + 4 Ammonium in the cytosol. Hydroxymethylbilane Synthase (EC 2.5.1.61, 4.3.1.8), encoded by 6666666.58844.peg.4756. Rhea 13188; KEGG R00084; MetaNetX MNXR100658.
- Hydroxymethylbilane -> H2O + Uroporphyrinogen III in the cytosol. Uroporphyrinogen-Iii Synthase (EC 4.2.1.75), encoded by 6666666.58844.peg.2472 or 6666666.58844.peg.4755. KEGG R03165; MetaNetX MNXR105139.
- 4 H+ + Uroporphyrinogen III -> 4 CO2 + Coproporphyrinogen III in the cytosol. Uroporphyrinogen Decarboxylase (Uroporphyrinogen Iii) (EC 4.1.1.37), encoded by 6666666.58844.peg.1426. KEGG R03197; MetaNetX MNXR105140.
- Coproporphyrinogen III + 2 H+ + O2 -> 2 CO2 + 2 H2O + Protoporphyrinogen IX in the cytosol. Coproporphyrinogen Oxidase (O2 Required) (EC 1.3.3.3), encoded by 6666666.58844.peg.4607. Rhea 18260; KEGG R03220; MetaNetX MNXR96880.
- 3 O2 + 2 Protoporphyrinogen IX -> 6 H2O + 2 Protoporphyrin in the cytosol. protoporphyrin hydrolase (EC 1.3.3.4), encoded by 6666666.58844.peg.1428 or 6666666.58844.peg.2698. MetaNetX MNXR69777.
- Fe2+ + Protoporphyrin -> 2 H+ + Protoheme in the cytosol. Ferrochelatase, Cytosol, encoded by 6666666.58844.peg.1427 or 6666666.58844.peg.1510. MetaNetX MNXR70157.
- Farnesyl diphosphate + H2O + Protoheme -> Heme O + Diphosphate in the cytosol. Heme O synthase (EC 2.5.1.-), encoded by 6666666.58844.peg.4229. MetaNetX MNXR83103.
- UroporphyrinogenI + 4 H+ -> 4 CO2 + Coproporphyrinogen I in the cytosol. uroporphyrinogen decarboxylase (uroporphyrinogen I) (EC 4.1.1.37), encoded by 6666666.58844.peg.1426. MetaNetX MNXR5289.